One subsystem of AGORA2 Escherichia coli KTE8, a genome-scale metabolic model of Escherichia coli KTE8, version 2.01: 18 reactions and 10 genes.

1. Hydrolysis of L-alanyl-L-aspartate, EC 3.4.11.23
   L-alanyl-L-aspartate + Water <=> L-alanine + L-aspartate  (cytosol)
   Genes: (WP_001018194.1 or WCI_RS22390) or WCI_RS01150 or WCI_RS11110 or WCI_RS18705 or WCI_RS21940 or WCI_RS19205 or (WCI_RS10515 or WP_000133524.1) or (WCI_RS19205 or WCI_RS00455)

2. Hydrolysis of L-alanyl-L-glutamine, EC 3.4.11.23
   L-alanyl-L-glutamine + Water <=> L-alanine + L-glutamine  (cytosol)
   Genes: (WCI_RS22390 or WP_001018194.1) or WCI_RS01150 or WCI_RS11110 or WCI_RS18705 or WCI_RS21940 or WCI_RS19205 or (WP_000133524.1 or WCI_RS10515) or (WCI_RS00455 or WCI_RS19205)

3. Hydrolysis of L-alanyl-L-glutamate, EC 3.4.11.23
   L-alanyl-L-glutamate + Water <=> L-alanine + L-glutamate  (cytosol)
   Genes: (WP_001018194.1 or WCI_RS22390) or WCI_RS01150 or WCI_RS11110 or WCI_RS18705 or WCI_RS21940 or WCI_RS19205 or (WCI_RS10515 or WP_000133524.1) or (WCI_RS00455 or WCI_RS19205)

4. Hydrolysis of L-alanylglycine, EC 3.4.11.23
   L-alanylglycine + Water <=> L-alanine + Glycine  (cytosol)
   Genes: (WP_001018194.1 or WCI_RS22390) or WCI_RS01150 or WCI_RS11110 or WCI_RS18705 or WCI_RS21940 or WCI_RS19205 or (WCI_RS10515 or WP_000133524.1) or (WCI_RS19205 or WCI_RS00455)

5. Hydrolysis of L-alanyl-L-histidine, EC 3.4.11.23
   L-alanyl-L-histidine + Water <=> L-alanine + L-histidine  (cytosol)
   Genes: (WCI_RS22390 or WP_001018194.1) or WCI_RS01150 or WCI_RS11110 or WCI_RS18705 or WCI_RS21940 or WCI_RS19205 or (WCI_RS10515 or WP_000133524.1) or (WCI_RS19205 or WCI_RS00455)

6. Hydrolysis of L-alanyl-L-leucine, EC 3.4.11.23
   L-alanyl-L-leucine + Water <=> L-alanine + L-leucine  (cytosol)
   Genes: (WCI_RS22390 or WP_001018194.1) or WCI_RS01150 or WCI_RS11110 or WCI_RS18705 or WCI_RS21940 or WCI_RS19205 or (WCI_RS10515 or WP_000133524.1) or (WCI_RS19205 or WCI_RS00455)

7. Hydrolysis of L-alanyl-L-threonine, EC 3.4.11.23
   L-alanyl-L-threonine + Water <=> L-alanine + L-threonine  (cytosol)
   Genes: (WP_001018194.1 or WCI_RS22390) or WCI_RS01150 or WCI_RS11110 or WCI_RS18705 or WCI_RS21940 or WCI_RS19205 or (WP_000133524.1 or WCI_RS10515) or (WCI_RS00455 or WCI_RS19205)

8. Hydrolysis of L-methionyl-L-alanine, EC 3.4.11.23
   Water + L-methionyl-L-alanine <=> L-alanine + L-methionine  (cytosol)
   Genes: (WP_001018194.1 or WCI_RS22390) or WCI_RS01150 or WCI_RS11110 or WCI_RS18705 or WCI_RS21940 or WCI_RS19205 or (WCI_RS10515 or WP_000133524.1) or (WCI_RS00455 or WCI_RS19205)

9. Hydrolysis of Glycyl-L-methionine, EC 3.4.11.23
   Glycyl-L-methionine + Water <=> Glycine + L-methionine  (cytosol)
   Genes: (WP_001018194.1 or WCI_RS22390) or WCI_RS01150 or WCI_RS11110 or WCI_RS18705 or WCI_RS21940 or WCI_RS19205 or (WCI_RS10515 or WP_000133524.1) or (WCI_RS19205 or WCI_RS00455)

10. Hydrolysis of Glycyl-L-asparagine, EC 3.4.11.23
   Glycyl-L-asparagine + Water <=> L-asparagine + Glycine  (cytosol)
   Genes: (WP_001018194.1 or WCI_RS22390) or WCI_RS01150 or WCI_RS11110 or WCI_RS18705 or WCI_RS21940 or WCI_RS19205 or (WP_000133524.1 or WCI_RS10515) or (WCI_RS19205 or WCI_RS00455)

11. Hydrolysis of Glycyl-L-aspartate, EC 3.4.11.23
   Glycyl-L-aspartate + Water <=> L-aspartate + Glycine  (cytosol)
   Genes: (WCI_RS22390 or WP_001018194.1) or WCI_RS01150 or WCI_RS11110 or WCI_RS18705 or WCI_RS21940 or WCI_RS19205 or (WCI_RS10515 or WP_000133524.1) or (WCI_RS00455 or WCI_RS19205)

12. Hydrolysis of Glycyl-L-glutamine, EC 3.4.11.23
   Glycyl-L-glutamine + Water <=> L-glutamine + Glycine  (cytosol)
   Genes: (WP_001018194.1 or WCI_RS22390) or WCI_RS01150 or WCI_RS11110 or WCI_RS18705 or WCI_RS21940 or WCI_RS19205 or (WCI_RS10515 or WP_000133524.1) or (WCI_RS00455 or WCI_RS19205)

13. Hydrolysis of Glycyl-L-glutamate, EC 3.4.11.23
   Glycyl-L-glutamate + Water <=> L-glutamate + Glycine  (cytosol)
   Genes: (WP_001018194.1 or WCI_RS22390) or WCI_RS01150 or WCI_RS11110 or WCI_RS18705 or WCI_RS21940 or WCI_RS19205 or (WCI_RS10515 or WP_000133524.1) or (WCI_RS19205 or WCI_RS00455)

14. Hydrolysis of Glycylleucine, EC 3.4.11.2
   Glycylleucine + Water <=> Glycine + L-leucine  (cytosol)
   Genes: (WP_001018194.1 or WCI_RS22390) or WCI_RS01150 or WCI_RS11110 or WCI_RS18705 or WCI_RS21940 or WCI_RS19205 or (WP_000133524.1 or WCI_RS10515) or (WCI_RS00455 or WCI_RS19205)

15. Hydrolysis of Glycylphenylalanine, EC 3.4.11.2
   Glycylphenylalanine + Water <=> Glycine + L-phenylalanine  (cytosol)
   Genes: (WP_001018194.1 or WCI_RS22390) or WCI_RS01150 or WCI_RS11110 or WCI_RS18705 or WCI_RS21940 or WCI_RS19205 or (WCI_RS10515 or WP_000133524.1) or (WCI_RS00455 or WCI_RS19205)

16. Hydrolysis of Prolylglycine, EC 3.4.13.18
   Glycylproline + Water <=> Glycine + L-proline  (cytosol)
   Genes: (WP_001018194.1 or WCI_RS22390) or WCI_RS01150 or WCI_RS11110 or WCI_RS18705 or WCI_RS21940 or WCI_RS19205 or (WCI_RS10515 or WP_000133524.1) or (WCI_RS19205 or WCI_RS00455)

17. Hydrolysis of Glycyl-L-tyrosine, EC 3.4.11.23
   Glycyl-L-tyrosine + Water <=> Glycine + L-tyrosine  (cytosol)
   Genes: (WCI_RS22390 or WP_001018194.1) or WCI_RS01150 or WCI_RS11110 or WCI_RS18705 or WCI_RS21940 or WCI_RS19205 or (WP_000133524.1 or WCI_RS10515) or (WCI_RS00455 or WCI_RS19205)

18. Gly-Cys aminopeptidase
   Gly-Cys + Water => L-cysteine + Glycine  (cytosol)
   Genes: (WCI_RS22390 or WP_001018194.1) or WCI_RS01150 or WCI_RS11110 or WCI_RS18705 or WCI_RS21940 or WCI_RS19205 or (WCI_RS10515 or WP_000133524.1) or (WCI_RS00455 or WCI_RS19205)

Genes: WP_001018194.1, WCI_RS22390, WCI_RS01150, WCI_RS11110, WCI_RS18705, WCI_RS21940, WCI_RS19205, WCI_RS10515, WP_000133524.1, WCI_RS00455

Subsystem: Peptide metabolism